Glutathione metabolism in Escherichia coli OR:K5:H- (strain ABU 83972)
Subsystem of Path2Models BMID000000142341, a genome-scale metabolic model of Escherichia coli OR:K5:H- (strain ABU 83972). It holds 22 reactions and 30 genes.
The model assigns no subsystems; reactions are grouped by the KEGG pathway of their KEGG reaction, so a group may be only a fragment of its pathway. Arrows are two-way because the pipeline did not curate directions.

reaction | equation | compartment | EC | gene rule | PMID
MNXR2456_i: D-glucose-6-phosphate:NADP+ 1-oxidoreductase | H(+) + 6-O-phosphono-D-glucono-1,5-lactone + NADPH <=> NADP(+) + beta-D-glucose 6-phosphate(2-) | intracellular | 1.1.1.49 | ECABU_c21130 or MetaCyc_GI9N_2060_MONOMER | -
MNXR2793_i: 6-phospho-D-gluconate:NADP+ 2-oxidoreductase (decarboxylating) | CO(2) + D-ribulose 5-phosphate(2-) + NADPH <=> 6-phosphonatooxy-D-gluconate + NADP(+) | intracellular | 1.1.1.-, 1.1.1.44 | ECABU_c23570 or MetaCyc_GI9N_2295_MONOMER | -
MNXR31729_i: Isocitrate:NADP+ oxidoreductase (decarboxylating) | CO(2) + 2-oxoglutarate + NADPH <=> NADP(+) + isocitrate(3-) | intracellular | 1.1.1.42 | ECABU_c13500 | -
MNXR2826_i: glutathione:NADP+ oxidoreductase | H(+) + glutathione disulfide(2-) + NADPH <=> NADP(+) + 2 glutathione | intracellular | 1.6.4.2, 1.8.1.7 | ECABU_c39320 or MetaCyc_GI9N_3825_MONOMER | -
MNXR2828_i: glutathione:hydrogen-peroxide oxidoreductase | hydrogen peroxide + 2 glutathione <=> glutathione disulfide(2-) + 2 H2O | intracellular | 1.11.1.9 | ECABU_c19650 | -
MNXR7381_i: glutathione:protein-disulfide oxidoreductase | [protein]-disulfide + 2 glutathione <=> [protein]-dithiol + glutathione disulfide(2-) | intracellular | 1.8.4.2 | MetaCyc_GI9N_1421_MONOMER | -
MNXR2832_i: gamma-L-glutamyl-L-cysteine:glycine ligase (ADP-forming) | H(+) + glutathione + ADP + phosphate <=> glycine + ATP + L-gamma-glutamyl-L-cysteinate(1-) | intracellular | 6.3.2.3 | ECABU_c32340 or MetaCyc_GI9N_3147_MONOMER | -
MNXR32879_i: L-glutamate:L-cysteine gamma-ligase (ADP-forming) | H(+) + L-gamma-glutamyl-L-cysteinate(1-) + ADP + phosphate <=> ATP + L-cysteine zwitterion + L-glutamate | intracellular | 6.3.2.2 | ECABU_c29580 or MetaCyc_GI9N_2875_MONOMER | -
MNXR718_i: L-cysteinylglycine dipeptidase | H2O + L-cysteinylglycine <=> glycine + L-cysteine zwitterion | intracellular | 3.4.11.1, 3.4.11.2, 3.4.11.23, 3.4.13.-, 3.4.13.18, 3.4.13.3 | ECABU_c09710 or ECABU_c48250 or ECABU_c28290 or ECABU_c03370 | -
MNXR15854_i: R04951 | H2O + R-S-Cysteinylglycine <=> S-alkyl-L-cysteine + glycine | intracellular | 3.4.11.1, 3.4.11.2, 3.4.11.23, 3.4.13.- | ECABU_c09710 or ECABU_c48250 or ECABU_c28290 or ECABU_c03370 | -
MNXR48635_i: (5-Glutamyl)-peptide:amino-acid 5-glutamyltransferase | H2O + R-S-Glutathione <=> H(+) + R-S-Cysteinylglycine + L-glutamate | intracellular | 2.3.2.2 | ECABU_c38770 | -
MNXR31648_i: glutathione gamma-glutamylaminopeptidase | H2O + glutathione <=> L-cysteinylglycine + L-glutamate | intracellular | 2.3.2.2, 3.4.11.4, 3.4.19.13 | ECABU_c38770 | -
MNXR54737_i: glutathione:L-amino-acid 5-glutamyltransferase | H(+) + an L-amino acid + glutathione <=> 5-L-glutamyl amino acid + L-cysteinylglycine | intracellular | 2.3.2.2 | ECABU_c38770 or MetaCyc_GI9N_3770_MONOMER | -
MNXR54280_i: (5-L-Glutamyl)-L-amino-acid 5-glutamyltransferase (cyclizing) | H(+) + an L-amino acid + 5-oxo-L-prolinate <=> 5-L-glutamyl amino acid | intracellular | 2.3.2.4 | - | -
MNXR33124_i: 5-oxo-L-proline amidohydrolase (ATP-hydrolysing) | 2 H2O + ATP + 5-oxo-L-prolinate <=> H(+) + ADP + L-glutamate + phosphate | intracellular | 3.5.2.9 | - | -
MNXR51629_i: RX:glutathione R-transferase | hexyl group + R-S-Glutathione <=> glutathione + RX | intracellular | 2.5.1.18 | ECABU_c18880 or ECABU_c26350 | -
MNXR2823_i: gamma-L-glutamyl-L-cysteinyl-glycine:spermidine ligase (ADP-forming) | H(+) + glutathionylspermidinium(2+) + ADP + phosphate <=> spermidine(3+) + ATP + glutathione | intracellular | 6.3.1.8, 6.3.1.9 | ECABU_c33940 or MetaCyc_GI9N_3360_MONOMER or MetaCyc_GI9N_3302_MONOMER | -
MNXR2822_i: gamma-L-glutamyl-L-cysteinyl-glycine:spermidine amidase | spermidine(3+) + glutathione <=> glutathionylspermidinium(2+) + H2O | intracellular | 3.5.1.-, 3.5.1.78 | ECABU_c33940 | -
MNXR4892_i: S-adenosylmethioninamine:putrescine 3-aminopropyltransferase | H(+) + spermidine(3+) + 5'-S-methyl-5'-thioadenosine <=> putrescine + S-adenosylmethioninaminium | intracellular | 2.5.1.16 | ECABU_c01340 or MetaCyc_GI9N_128_MONOMER | -
MNXR4895_i: S-adenosylmethioninamine:spermidine 3-aminopropyltransferase | H(+) + 5'-S-methyl-5'-thioadenosine + spermine(4+) <=> spermidine(3+) + S-adenosylmethioninaminium | intracellular | 2.5.1.16, 2.5.1.22 | ECABU_c01340 | -
MNXR60752_i: S-adenosylmethioninamine:cadaverine 3-aminopropyltransferase | H(+) + 5'-S-methyl-5'-thioadenosine + aminopropylcadaverine <=> S-adenosylmethioninaminium + cadaverine | intracellular | 2.5.1.16 | ECABU_c01340 | -
MNXR3986_i: L-ornithine carboxy-lyase (putrescine-forming) | H(+) + L-ornithinium(1+) <=> putrescine + CO(2) | intracellular | 4.1.1.17 | ECABU_c07440 or ECABU_c32530 or MetaCyc_GI9N_724_MONOMER or MetaCyc_GI9N_3165_MONOMER | -

Genes: ECABU_c23570, MetaCyc_GI9N_2295_MONOMER, ECABU_c21130, MetaCyc_GI9N_2060_MONOMER, ECABU_c01340, MetaCyc_GI9N_128_MONOMER, ECABU_c07440, ECABU_c32530, MetaCyc_GI9N_724_MONOMER, MetaCyc_GI9N_3165_MONOMER, ECABU_c09710, ECABU_c48250, ECABU_c28290, ECABU_c03370, ECABU_c38770, ECABU_c19650, ECABU_c13500, ECABU_c32340, MetaCyc_GI9N_3147_MONOMER, ECABU_c29580, MetaCyc_GI9N_2875_MONOMER, MetaCyc_GI9N_3770_MONOMER, ECABU_c18880, ECABU_c26350, ECABU_c33940, MetaCyc_GI9N_3360_MONOMER, MetaCyc_GI9N_3302_MONOMER, ECABU_c39320, MetaCyc_GI9N_3825_MONOMER, MetaCyc_GI9N_1421_MONOMER